Citrate cycle (TCA cycle) in Clostridioides difficile BJ08
Subsystem of 1224745.3 (emmamglass/PATHGENN), a genome-scale metabolic model of Clostridioides difficile BJ08. It holds 5 reactions and 6 genes.
The model file names no subsystems; reactions are grouped by the subsystem or pathway that their identifiers have in BiGG, VMH, KEGG or MetaCyc, so a group may be only a fragment of its pathway.
The model names genes by KEGG entries, such as gfe:Gferi_05280. These are probably homologs, not this organism's own genes.

- Q + Succinate <=> QH2 + Fumarate in the cytosol. Complex_II (EC 1.3.5.1), encoded by gfe:Gferi_05280 or abae:CL176_02520.
- L-Malate <=> H2O + Fumarate in the cytosol. Fumarate Hydratase (EC 4.2.1.2), encoded by cdf:CD630_10040 or cdf:CD630_10030.
- Citrate <=> H2O + cis-Aconitate in the cytosol. Aconitate Hydratase (EC 4.2.1.3, 4.2.1.4), encoded by cdf:CD630_08330.
- cis-Aconitate + H2O <=> Isocitrate in the cytosol. Aconitate Hydratase, Cytoplasmic, Putative / Citrate Hydro-Lyase/Aconitase, Putative (EC 4.2.1.3), encoded by cdf:CD630_08330.
- Isocitrate + NAD => NADH + CO2 + 2-Oxoglutarate in the cytosol. Isocitrate dehydrogenase (NAD+) (EC 1.1.1.286, 1.1.1.41), encoded by cdf:CD630_08340.

Genes: gfe:Gferi_05280, abae:CL176_02520, cdf:CD630_10040, cdf:CD630_10030, cdf:CD630_08340, cdf:CD630_08330